# Metabolic pathways - eko (part 8 of 10)
KEGG pathway eko01100
Organism: eko
Projected from a reference pathway through KEGG orthologs, so not all of it need apply to this organism.

## Further reactions
  alpha-D-Glucose 6-phosphate <=> alpha-D-Glucose. Protein N(pi)-phospho-L-histidine + D-Glucose <=> Protein histidine + alpha-D-Glucose 6-phosphate (R02738, EC 2.7.1.199). Catalysed by sugar PTS system EIIA component: EKO11_1311; glucose PTS system EIICB or EIICBA component: EKO11_2733; maltose/glucose PTS system EIICB component: EKO11_2155.
  CTP <=> CMP. CTP + H2O <=> CMP + Diphosphate (R00515, EC 3.6.1.65, 3.6.1.9, 3.6.1.-). Catalysed by nucleoside triphosphate diphosphatase: EKO11_0987; nucleoside triphosphate pyrophosphatase: EKO11_0477; (d)CTP diphosphatase: EKO11_2016.
  CMP <=> Cytosine. CMP + H2O <=> Cytosine + D-Ribose 5-phosphate (R00510, EC 3.2.2.10). Catalysed by pyrimidine/purine-5'-nucleotide nucleosidase: EKO11_0973.
  CMP <=> Cytidine. CMP + H2O <=> Cytidine + Orthophosphate (R00511, EC 3.1.3.5, 3.1.3.-). Catalysed by 5'-nucleotidase: EKO11_4041; 5'-nucleotidase: EKO11_3202; 5'/3'-nucleotidase: EKO11_1025; pyrimidine 5'-nucleotidase: EKO11_3941; 5'-nucleotidase / UDP-sugar diphosphatase: EKO11_3367.
  Cytidine <=> Uridine. Cytidine + H2O <=> Uridine + Ammonia (R01878, EC 3.5.4.5). Catalysed by cytidine deaminase: EKO11_1612.
  Uridine <=> Uracil. Uridine + H2O <=> Uracil + D-Ribose (R01080, EC 3.2.2.8). Catalysed by pyrimidine-specific ribonucleoside hydrolase: EKO11_3215; ribosylpyrimidine nucleosidase: EKO11_1592; non-specific riboncleoside hydrolase: EKO11_3883.
  Uracil <=> Cytosine. Cytosine + H2O <=> Uracil + Ammonia (R00974, EC 3.5.4.1). Catalysed by cytosine/creatinine deaminase: EKO11_3505.
  Uracil <=> Pseudouridine 5'-phosphate. Uracil + D-Ribose 5-phosphate <=> Pseudouridine 5'-phosphate + H2O (R01055, EC 4.2.1.70). Catalysed by pseudouridylate synthase: EKO11_1589.
  Cytidine <=> Cytosine. Cytidine + H2O <=> Cytosine + D-Ribose (R02137, EC 3.2.2.8). Catalysed by pyrimidine-specific ribonucleoside hydrolase: EKO11_3215; ribosylpyrimidine nucleosidase: EKO11_1592; non-specific riboncleoside hydrolase: EKO11_3883.
  Cytidine <=> Cytosine. Cytidine + Orthophosphate <=> Cytosine + alpha-D-Ribose 1-phosphate (R02296, EC 2.4.2.2). Catalysed by purine/pyrimidine-nucleoside phosphorylase: EKO11_3457.
  CMP <=> Cytidine. ATP + Cytidine <=> ADP + CMP (R00513, EC 2.7.1.48). Catalysed by uridine kinase: EKO11_1727.
  CMP <=> Cytidine. UTP + Cytidine <=> UDP + CMP (R00516). Catalysed by uridine kinase: EKO11_1727.
  CMP <=> Cytidine. GTP + Cytidine <=> GDP + CMP (R00517, EC 2.7.1.48). Catalysed by uridine kinase: EKO11_1727.
  CMP <=> Cytidine. dATP + Cytidine <=> dADP + CMP (R01548). Catalysed by uridine kinase: EKO11_1727.
  CMP <=> Cytidine. dGTP + Cytidine <=> dGDP + CMP (R02091). Catalysed by uridine kinase: EKO11_1727.
  CMP <=> Cytidine. dCTP + Cytidine <=> dCDP + CMP (R02371). Catalysed by uridine kinase: EKO11_1727.
  CMP <=> Cytidine. dUTP + Cytidine <=> dUDP + CMP (R02372). Catalysed by uridine kinase: EKO11_1727.
  CDP <=> CMP. ATP + CMP <=> ADP + CDP (R00512, EC 2.7.4.25). Catalysed by CMP/dCMP kinase: EKO11_2920.
  dCTP <=> dCMP. dCTP + H2O <=> dCMP + Diphosphate (R01668, EC 3.6.1.65). Catalysed by (d)CTP diphosphatase: EKO11_2016.
  dCTP <=> dUTP. dCTP + H2O <=> dUTP + Ammonia (R02325, EC 3.5.4.13). Catalysed by dCTP deaminase: EKO11_1728.
  dUDP <=> dUMP. ATP + dUMP <=> ADP + dUDP (R02098, EC 2.7.4.9). Catalysed by dTMP kinase: EKO11_2736.
  dUTP <=> UTP. UTP + Formate <=> dUTP + CO2 + H2O (R11635, EC 1.1.98.6). Catalysed by ribonucleoside-triphosphate reductase (formate): EKO11_4073.
  CTP <=> dCTP. CTP + Formate <=> dCTP + CO2 + H2O (R11636, EC 1.1.98.6). Catalysed by ribonucleoside-triphosphate reductase (formate): EKO11_4073.
  Cadaverine <=> 5-Aminopentanal. Cadaverine + H2O + Oxygen <=> 5-Aminopentanal + Ammonia + Hydrogen peroxide (R06740, EC 1.4.3.21). Catalysed by primary-amine oxidase: EKO11_2427.
  L-Serine <=> D-Serine (R00589, EC 5.1.1.10). Catalysed by amino-acid racemase: EKO11_0900.
  D-Serine <=> Pyruvate. D-Serine <=> Pyruvate + Ammonia (R00221, EC 4.3.1.18). Catalysed by D-serine dehydratase: EKO11_1352.
  L-Serine <=> Dehydroalanine. L-Serine <=> Dehydroalanine + H2O (R00590, EC 4.3.1.17). Catalysed by L-serine dehydratase: EKO11_0605, EKO11_0971, EKO11_1959.
  L-Serine <=> 5,10-Methylenetetrahydromethanopterin. L-Serine + 5,6,7,8-Tetrahydromethanopterin <=> 5,10-Methylenetetrahydromethanopterin + Glycine + H2O (R09099, EC 2.1.2.1). Catalysed by glycine hydroxymethyltransferase: EKO11_1182.
  D-Glycerate <=> 2-Hydroxy-3-oxopropanoate. D-Glycerate + NAD+ <=> 2-Hydroxy-3-oxopropanoate + NADH + H+ (R01745, EC 1.1.1.60). Catalysed by 2-hydroxy-3-oxopropionate reductase: EKO11_0594, EKO11_3337.
  D-Glycerate <=> 2-Hydroxy-3-oxopropanoate. D-Glycerate + NADP+ <=> 2-Hydroxy-3-oxopropanoate + NADPH + H+ (R01747, EC 1.1.1.60). Catalysed by 2-hydroxy-3-oxopropionate reductase: EKO11_0594, EKO11_3337.
  Chitobiose <=> N-Acetyl-D-glucosamine. Chitobiose + H2O <=> 2 N-Acetyl-D-glucosamine (R00022, EC 3.2.1.52). Catalysed by beta-N-acetylhexosaminidase: EKO11_2727.
  Uroporphyrinogen I <=> Coproporphyrinogen I. Uroporphyrinogen I <=> Coproporphyrinogen I + 4 CO2 (R04972, EC 4.1.1.37). Catalysed by uroporphyrinogen decarboxylase: EKO11_4324.
  Heme <=> Heme O. Heme + H2O + trans,trans-Farnesyl diphosphate <=> Heme O + Diphosphate (R07411, EC 2.5.1.141). Catalysed by heme o synthase: EKO11_3418.
  Hydroxyproline <=> L-1-Pyrroline-3-hydroxy-5-carboxylate. Hydroxyproline + NAD+ <=> L-1-Pyrroline-3-hydroxy-5-carboxylate + NADH + H+ (R03291, EC 1.5.1.2). Catalysed by pyrroline-5-carboxylate reductase: EKO11_3462.
  Hydroxyproline <=> L-1-Pyrroline-3-hydroxy-5-carboxylate. Hydroxyproline + NADP+ <=> L-1-Pyrroline-3-hydroxy-5-carboxylate + NADPH + H+ (R03293, EC 1.5.1.2). Catalysed by pyrroline-5-carboxylate reductase: EKO11_3462.
  alpha-D-Ribose 1-phosphate <=> D-Ribose 5-phosphate (R01057, EC 5.4.2.2, 5.4.2.7). Catalysed by phosphoglucomutase: EKO11_3189; phosphopentomutase: EKO11_0365, EKO11_3931.
  UMP <=> UTP. UTP + H2O <=> UMP + Diphosphate (R00662, EC 3.6.1.9, 3.6.1.-). Catalysed by nucleoside triphosphate diphosphatase: EKO11_0987; nucleoside triphosphate pyrophosphatase: EKO11_0477; UTP pyrophosphatase: EKO11_0634.
  UMP <=> Uridine. UMP + H2O <=> Uridine + Orthophosphate (R00963, EC 3.1.3.5, 3.1.3.-). Catalysed by 5'-nucleotidase: EKO11_4041; 5'-nucleotidase: EKO11_3202; 5'/3'-nucleotidase: EKO11_1025; pyrimidine 5'-nucleotidase: EKO11_3941; 5'-nucleotidase / UDP-sugar diphosphatase: EKO11_3367.
  UMP <=> Uracil. UMP + Diphosphate <=> Uracil + 5-Phospho-alpha-D-ribose 1-diphosphate (R00966, EC 2.4.2.9). Catalysed by uracil phosphoribosyltransferase: EKO11_1236.
  UMP <=> Uridine. UTP + Uridine <=> UDP + UMP (R00967). Catalysed by uridine kinase: EKO11_1727.
  UMP <=> Uridine. GTP + Uridine <=> GDP + UMP (R00968, EC 2.7.1.48). Catalysed by uridine kinase: EKO11_1727.
  UMP <=> Uridine. ITP + Uridine <=> IDP + UMP (R00970). Catalysed by uridine kinase: EKO11_1727.
  UMP <=> Uridine. dGTP + Uridine <=> dGDP + UMP (R01880). Catalysed by uridine kinase: EKO11_1727.
  UMP <=> Uridine. dTTP + Uridine <=> dTDP + UMP (R02097). Catalysed by uridine kinase: EKO11_1727.
  UMP <=> Uridine. dCTP + Uridine <=> dCDP + UMP (R02327). Catalysed by uridine kinase: EKO11_1727.
  UMP <=> Uridine. dUTP + Uridine <=> dUDP + UMP (R02332). Catalysed by uridine kinase: EKO11_1727.
  UMP <=> Uracil. UMP + H2O <=> Uracil + D-Ribose 5-phosphate (R12955, EC 3.2.2.10). Catalysed by pyrimidine/purine-5'-nucleotide nucleosidase: EKO11_0973.
  Riboflavin <=> FMN. FMN + H2O <=> Riboflavin + Orthophosphate (R00548, EC 3.1.3.102, 3.1.3.2). Catalysed by 4-phytase / acid phosphatase: EKO11_2850; acid phosphatase (class B): EKO11_4265; FMN hydrolase / 5-amino-6-(5-phospho-D-ribitylamino)uracil phosphatase: EKO11_3041; FMN hydrolase / 5-amino-6-(5-phospho-D-ribitylamino)uracil phosphatase: EKO11_4546.
  Thiamin diphosphate <=> Thiamin monophosphate. Thiamin diphosphate + H2O <=> Thiamin monophosphate + Orthophosphate (R00615, EC 3.6.1.-). Catalysed by ribosome biogenesis GTPase / thiamine phosphate phosphatase: EKO11_4148.
  Thiamin diphosphate <=> Thiamin triphosphate. Thiamin diphosphate + ADP <=> Thiamin triphosphate + AMP (R11319, EC 2.7.4.3). Catalysed by adenylate kinase: EKO11_3373.
  Inositol 1-phosphate <=> myo-Inositol. Inositol 1-phosphate + H2O <=> myo-Inositol + Orthophosphate (R01185, EC 3.1.3.25). Catalysed by myo-inositol-1(or 4)-monophosphatase: EKO11_1200.
  Menaquinone <=> Menaquinol. Menaquinone + H+ + NADH <=> Menaquinol + NAD+ (R02964, EC 1.6.5.2). Catalysed by NAD(P)H dehydrogenase (quinone): EKO11_2826; NAD(P)H dehydrogenase (quinone): EKO11_4097.
  2-Polyprenyl-6-methoxyphenol <=> 2-Polyprenyl-6-methoxy-1,4-benzoquinone. 2-Polyprenyl-6-methoxyphenol + Oxygen <=> 2-Polyprenyl-6-methoxy-1,4-benzoquinone + H2O (R08773, EC 1.14.13.-). Catalysed by 2-octaprenyl-6-methoxyphenol hydroxylase: EKO11_0824.
  2-Polyprenyl-6-methoxy-1,4-benzoquinone <=> 2-Polyprenyl-3-methyl-6-methoxy-1,4-benzoquinone. 2-Polyprenyl-6-methoxy-1,4-benzoquinone + S-Adenosyl-L-methionine <=> 2-Polyprenyl-3-methyl-6-methoxy-1,4-benzoquinone + S-Adenosyl-L-homocysteine (R08774). Catalysed by demethylmenaquinone methyltransferase / 2-methoxy-6-polyprenyl-1,4-benzoquinol methylase: EKO11_4524.
  2-Polyprenyl-3-methyl-6-methoxy-1,4-benzoquinone <=> 2-Polyprenyl-3-methyl-5-hydroxy-6-methoxy-1,4-benzoquinone. 2-Polyprenyl-3-methyl-6-methoxy-1,4-benzoquinone + Reduced acceptor + Oxygen <=> 2-Polyprenyl-3-methyl-5-hydroxy-6-methoxy-1,4-benzoquinone + Acceptor + H2O (R08775, EC 1.14.13.-). Catalysed by 3-demethoxyubiquinol 3-hydroxylase: EKO11_3204.
  Links Ubiquinol and Ubiquinone. 2 Ubiquinol + Oxygen + 4 H+ <=> 2 Ubiquinone + 2 H2O + 4 H+ (R11325, EC 7.1.1.7). Catalysed by cytochrome bd ubiquinol oxidase subunit I: EKO11_2853, EKO11_3147; cytochrome bd ubiquinol oxidase subunit II: EKO11_2852, EKO11_3146.
  Links Ubiquinol and Ubiquinone. 2 Ubiquinol + Oxygen + 8 H+ <=> 2 Ubiquinone + 2 H2O + 8 H+ (R11335, EC 7.1.1.3). Catalysed by cytochrome o ubiquinol oxidase subunit II: EKO11_3414; cytochrome o ubiquinol oxidase subunit I: EKO11_3415.
  meso-2,6-Diaminoheptanedioate <=> UDP-N-acetylmuramoyl-L-alanyl-gamma-D-glutamyl-meso-2,6-diaminopimelate. ATP + UDP-N-acetylmuramoyl-L-alanyl-D-glutamate + meso-2,6-Diaminoheptanedioate <=> ADP + Orthophosphate + UDP-N-acetylmuramoyl-L-alanyl-gamma-D-glutamyl-meso-2,6-diaminopimelate (R02788, EC 6.3.2.13). Catalysed by UDP-N-acetylmuramoyl-L-alanyl-D-glutamate--2,6-diaminopimelate ligase: EKO11_3829.
  UDP-N-acetylmuramoyl-L-alanyl-gamma-D-glutamyl-meso-2,6-diaminopimelate <=> UDP-N-acetylmuramoyl-L-alanyl-D-glutamyl-6-carboxy-L-lysyl-D-alanyl-D-alanine. ATP + UDP-N-acetylmuramoyl-L-alanyl-gamma-D-glutamyl-meso-2,6-diaminopimelate + D-Alanyl-D-alanine <=> ADP + Orthophosphate + UDP-N-acetylmuramoyl-L-alanyl-D-glutamyl-6-carboxy-L-lysyl-D-alanyl-D-alanine (R04617, EC 6.3.2.10). Catalysed by UDP-N-acetylmuramoyl-tripeptide--D-alanyl-D-alanine ligase: EKO11_3828.
  UDP-N-acetylmuramoyl-L-alanyl-D-glutamyl-6-carboxy-L-lysyl-D-alanyl-D-alanine <=> Undecaprenyl-diphospho-N-acetylmuramoyl-L-alanyl-D-glutamyl-meso-2,6-diaminopimeloyl-D-alanyl-D-alanine. UDP-N-acetylmuramoyl-L-alanyl-D-glutamyl-6-carboxy-L-lysyl-D-alanyl-D-alanine + di-trans,poly-cis-Undecaprenyl phosphate <=> UMP + Undecaprenyl-diphospho-N-acetylmuramoyl-L-alanyl-D-glutamyl-meso-2,6-diaminopimeloyl-D-alanyl-D-alanine (R05630, EC 2.7.8.13). Catalysed by phospho-N-acetylmuramoyl-pentapeptide-transferase: EKO11_3827.
  Undecaprenyl-diphospho-N-acetylmuramoyl-L-alanyl-D-glutamyl-meso-2,6-diaminopimeloyl-D-alanyl-D-alanine <=> Undecaprenyl-diphospho-N-acetylmuramoyl-(N-acetylglucosamine)-L-alanyl-D-glutamyl-meso-2,6-diaminopimeloyl-D-alanyl-D-alanine. Undecaprenyl-diphospho-N-acetylmuramoyl-L-alanyl-D-glutamyl-meso-2,6-diaminopimeloyl-D-alanyl-D-alanine + UDP-N-acetyl-alpha-D-glucosamine <=> Undecaprenyl-diphospho-N-acetylmuramoyl-(N-acetylglucosamine)-L-alanyl-D-glutamyl-meso-2,6-diaminopimeloyl-D-alanyl-D-alanine + UDP (R05032, EC 2.4.1.227). Catalysed by UDP-N-acetylglucosamine--N-acetylmuramyl-(pentapeptide) pyrophosphoryl-undecaprenol N-acetylglucosamine transferase: EKO11_3824.
  UDP-glucose <=> D-Glucose 1-phosphate. UDP-glucose + H2O <=> UMP + D-Glucose 1-phosphate (R00287, EC 3.6.1.9). Catalysed by nucleoside triphosphate diphosphatase: EKO11_0987.
  Sucrose <=> D-Glucose + D-Fructose. Sucrose + H2O <=> D-Fructose + D-Glucose (R00801, EC 3.2.1.20, 3.2.1.26). Catalysed by alpha-glucosidase: EKO11_3446; beta-fructofuranosidase: EKO11_1355.
  alpha,alpha-Trehalose <=> D-Glucose. alpha,alpha-Trehalose + H2O <=> 2 D-Glucose (R00010, EC 3.2.1.28). Catalysed by alpha,alpha-trehalase: EKO11_0220, EKO11_2658.
  UDP-glucose <=> alpha,alpha'-Trehalose 6-phosphate. UDP-glucose + alpha-D-Glucose 6-phosphate <=> UDP + alpha,alpha'-Trehalose 6-phosphate (R02737, EC 2.4.1.15). Catalysed by trehalose 6-phosphate synthase: EKO11_1874.
  alpha,alpha'-Trehalose 6-phosphate <=> D-Glucose. H2O + alpha,alpha'-Trehalose 6-phosphate <=> D-Glucose + D-Glucose 6-phosphate (R00837, EC 3.2.1.93). Catalysed by trehalose-6-phosphate hydrolase: EKO11_4072.
  alpha,alpha'-Trehalose 6-phosphate <=> alpha,alpha-Trehalose. alpha,alpha'-Trehalose 6-phosphate + H2O <=> alpha,alpha-Trehalose + Orthophosphate (R02778, EC 3.1.3.12). Catalysed by trehalose 6-phosphate phosphatase: EKO11_1873.
  UDP-glucose <=> Cellulose. UDP-glucose + Cellulose <=> UDP + Cellulose (R02889, EC 2.4.1.12). Catalysed by cellulose synthase (UDP-forming): EKO11_0206.
  Cellobiose <=> D-Glucose. Cellobiose + H2O <=> 2 D-Glucose (R00306, EC 3.2.1.21). Catalysed by beta-glucosidase: EKO11_1622.
  Cellodextrin <=> Cellobiose. Cellodextrin + (n-2) H2O <=> (n-2) D-Glucose + Cellobiose (R02887, EC 3.2.1.21). Catalysed by beta-glucosidase: EKO11_1622.
  beta-D-Glucoside <=> D-Glucose. beta-D-Glucoside + H2O <=> D-Glucose + ROH (R03527, EC 3.2.1.21). Catalysed by beta-glucosidase: EKO11_1622.
  D-Glucarate <=> 5-Dehydro-4-deoxy-D-glucarate. D-Glucarate <=> 5-Dehydro-4-deoxy-D-glucarate + H2O (R02752, EC 4.2.1.40). Catalysed by glucarate dehydratase: EKO11_0981.
  5-Dehydro-4-deoxy-D-glucarate <=> 2-Hydroxy-3-oxopropanoate. 5-Dehydro-4-deoxy-D-glucarate <=> Pyruvate + 2-Hydroxy-3-oxopropanoate (R02754, EC 4.1.2.20). Catalysed by 2-dehydro-3-deoxyglucarate aldolase: EKO11_0593.
  D-Glucarate <=> 2-Dehydro-3-deoxy-D-glucarate. D-Glucarate <=> 2-Dehydro-3-deoxy-D-glucarate + H2O (R08056, EC 4.2.1.40). Catalysed by glucarate dehydratase: EKO11_0981.
  L-Gulonate <=> D-Fructuronate. L-Gulonate + NAD+ <=> D-Fructuronate + NADH + H+ (R10848, EC 1.1.1.380). Catalysed by L-gulonate 5-dehydrogenase: EKO11_2198.
  3-Dehydro-L-gulonate <=> (4R,5S)-4,5,6-Trihydroxy-2,3-dioxohexanoate. 3-Dehydro-L-gulonate + NAD+ <=> (4R,5S)-4,5,6-Trihydroxy-2,3-dioxohexanoate + NADH + H+ (R02637, EC 1.1.1.130). Catalysed by 3-dehydro-L-gulonate 2-dehydrogenase: EKO11_0151.
  3-Dehydro-L-gulonate <=> (4R,5S)-4,5,6-Trihydroxy-2,3-dioxohexanoate. 3-Dehydro-L-gulonate + NADP+ <=> (4R,5S)-4,5,6-Trihydroxy-2,3-dioxohexanoate + NADPH + H+ (R02639, EC 1.1.1.130). Catalysed by 3-dehydro-L-gulonate 2-dehydrogenase: EKO11_0151.
  3-Dehydro-L-gulonate <=> 3-Dehydro-L-gulonate 6-phosphate. 3-Dehydro-L-gulonate + ATP <=> 3-Dehydro-L-gulonate 6-phosphate + ADP (R07127, EC 2.7.1.53). Catalysed by L-xylulokinase: EKO11_0146.
  L-Xylulose <=> L-Xylulose 5-phosphate. ATP + L-Xylulose <=> ADP + L-Xylulose 5-phosphate (R01901, EC 2.7.1.53). Catalysed by L-xylulokinase: EKO11_0146.
  L-Xylulose <=> L-Xylulose 1-phosphate. ATP + L-Xylulose <=> ADP + L-Xylulose 1-phosphate (R01902, EC 2.7.1.5). Catalysed by rhamnulokinase: EKO11_4452.
  L-Xylulose 1-phosphate <=> Glycolaldehyde. L-Xylulose 1-phosphate <=> Glycerone phosphate + Glycolaldehyde (R01785, EC 4.1.2.19). Catalysed by rhamnulose-1-phosphate aldolase: EKO11_4454.
  L-Arabinose <=> L-Ribulose (R01761, EC 5.3.1.4). Catalysed by L-arabinose isomerase: EKO11_3852.
  O-Succinyl-L-homoserine <=> 2-Oxobutanoate. O-Succinyl-L-homoserine + H2O <=> 2-Oxobutanoate + Succinate + Ammonia (R00999, EC 2.5.1.48). Catalysed by cystathionine gamma-synthase: EKO11_4372.
  O-Succinyl-L-homoserine <=> L-Homocysteine. O-Succinyl-L-homoserine + Hydrogen sulfide <=> L-Homocysteine + Succinate (R01288, EC 2.5.1.48). Catalysed by cystathionine gamma-synthase: EKO11_4372.
  Phenylacetyl-CoA <=> Phenylacetic acid. Phenylacetyl-CoA + H2O <=> Phenylacetic acid + CoA (R09840, EC 3.1.2.-). Catalysed by acyl-CoA thioesterase: EKO11_2417.
  3,4-Dihydroxyphenylacetaldehyde <=> 3,4-Dihydroxyphenylacetate. 3,4-Dihydroxyphenylacetaldehyde + NAD+ + H2O <=> 3,4-Dihydroxyphenylacetate + NADH + H+ (R03300, EC 1.2.1.39). Catalysed by phenylacetaldehyde dehydrogenase: EKO11_2428.
  3-Hydroxyanthranilate <=> Cinnavalininate. 2 3-Hydroxyanthranilate + 4 Oxygen <=> Cinnavalininate + 2 Superoxide + 2 Hydrogen peroxide + 2 H+ (R02670, EC 1.11.1.21, 1.11.1.6). Catalysed by catalase: EKO11_2043; catalase-peroxidase: EKO11_4369.
  Nicotinate D-ribonucleotide <=> Nicotinate. Nicotinate D-ribonucleotide + Diphosphate + ADP + Orthophosphate <=> Nicotinate + 5-Phospho-alpha-D-ribose 1-diphosphate + ATP + H2O + H+ (R01724, EC 6.3.4.21). Catalysed by nicotinate phosphoribosyltransferase: EKO11_2899.
  Nicotinate <=> Nicotinamide. Nicotinamide + H2O <=> Nicotinate + Ammonia (R01268, EC 3.5.1.19). Catalysed by nicotinamidase/pyrazinamidase: EKO11_2007.
  Nicotinate D-ribonucleotide <=> Deamino-NAD+. Deamino-NAD+ + H2O <=> AMP + Nicotinate D-ribonucleotide (R03004, EC 3.6.1.22, 3.6.1.9). Catalysed by NAD+ diphosphatase: EKO11_4325; nucleoside triphosphate diphosphatase: EKO11_0987.
  Nicotinate D-ribonucleotide <=> Nicotinate D-ribonucleoside. Nicotinate D-ribonucleotide + H2O <=> Nicotinate D-ribonucleoside + Orthophosphate (R03346, EC 3.1.3.5). Catalysed by 5'-nucleotidase: EKO11_4041; 5'-nucleotidase: EKO11_3202; 5'/3'-nucleotidase: EKO11_1025; 5'-nucleotidase / UDP-sugar diphosphatase: EKO11_3367.
  Nicotinate D-ribonucleoside <=> Nicotinate. Nicotinate D-ribonucleoside + Orthophosphate <=> Nicotinate + alpha-D-Ribose 1-phosphate + H+ (R02295, EC 2.4.2.1). Catalysed by purine-nucleoside phosphorylase: EKO11_3930.
  NAD+ <=> NADP+. ATP + NAD+ <=> ADP + NADP+ (R00104, EC 2.7.1.23). Catalysed by NAD+ kinase: EKO11_1125.
  NAD+ <=> NADP+. NADPH + NAD+ <=> NADP+ + NADH (R00112, EC 1.6.1.1). Catalysed by NAD(P) transhydrogenase: EKO11_4350.
  NAD+ <=> Nicotinamide. NAD+ + Histone N6-acetyl-L-lysine + H2O <=> Nicotinamide + Histone-L-lysine + O-Acetyl-ADP-ribose + H+ (R10633, EC 2.3.1.286). Catalysed by NAD-dependent protein deacetylase/lipoamidase: EKO11_2714.
  NAD+ <=> Nicotinamide. NAD+ + Protein N6-acetyl-L-lysine + H2O <=> Nicotinamide + Protein lysine + O-Acetyl-ADP-ribose + H+ (R10634, EC 2.3.1.286). Catalysed by NAD-dependent protein deacetylase/lipoamidase: EKO11_2714.
  NAD+ <=> NADP+. NADPH + NAD+ + H+ <=> NADP+ + NADH + H+ (R13176, EC 7.1.1.1). Catalysed by proton-translocating NAD(P)+ transhydrogenase subunit alpha: EKO11_2174; proton-translocating NAD(P)+ transhydrogenase subunit beta: EKO11_2175.
  dGDP <=> dGTP. dGTP + Pyruvate <=> dGDP + Phosphoenolpyruvate (R01858, EC 2.7.1.40). Catalysed by pyruvate kinase: EKO11_1915, EKO11_2099.
  dGDP <=> dGMP. ATP + dGMP <=> ADP + dGDP (R02090, EC 2.7.4.8). Catalysed by guanylate kinase: EKO11_0075.
  dCDP <=> dCMP. ATP + dCMP <=> ADP + dCDP (R01665, EC 2.7.4.25). Catalysed by CMP/dCMP kinase: EKO11_2920.
  2-(alpha-D-Mannosyl)-3-phosphoglycerate <=> 2-O-(alpha-D-Mannosyl)-D-glycerate. 2-(alpha-D-Mannosyl)-3-phosphoglycerate + H2O <=> 2-O-(alpha-D-Mannosyl)-D-glycerate + Orthophosphate (R05790, EC 3.1.3.70). Catalysed by mannosyl-3-phosphoglycerate phosphatase: EKO11_1820.
  L-Galactonate <=> D-Tagaturonate. L-Galactonate + NAD+ <=> D-Tagaturonate + NADH + H+ (R12146, EC 1.1.1.414). Catalysed by L-galactonate 5-dehydrogenase: EKO11_3955.
  L-Alanine <=> D-Alanine (R00401, EC 5.1.1.1). Catalysed by alanine racemase: EKO11_2666, EKO11_4268.
  Formate <=> CO2. Formate + NAD+ <=> H+ + CO2 + NADH (R00519, EC 1.17.1.9). Catalysed by formate dehydrogenase major subunit: EKO11_4462, EKO11_4463; formate dehydrogenase iron-sulfur subunit: EKO11_4464; formate dehydrogenase subunit gamma: EKO11_4465.
  Formyl-CoA <=> Oxalyl-CoA. Oxalyl-CoA <=> Formyl-CoA + CO2 (R01908, EC 4.1.1.8). Catalysed by oxalyl-CoA decarboxylase: EKO11_1345.
  Formyl-CoA + Oxalate <=> Oxalyl-CoA + Formate. Formyl-CoA + Oxalate <=> Formate + Oxalyl-CoA (R07290, EC 2.8.3.16). Catalysed by formyl-CoA transferase: EKO11_1344.
  L-Arginine <=> D-Arginine (R00567, EC 5.1.1.10). Catalysed by amino-acid racemase: EKO11_0900.
  Indole <=> L-Tryptophan. L-Tryptophan + H2O <=> Indole + Pyruvate + Ammonia (R00673, EC 4.1.99.1). Catalysed by tryptophanase: EKO11_4641.
  Indole <=> L-Tryptophan. L-Serine + Indole <=> L-Tryptophan + H2O (R00674, EC 4.2.1.20). Catalysed by tryptophan synthase alpha chain: EKO11_2591; tryptophan synthase beta chain: EKO11_2590.
  3-Dehydroshikimate <=> Shikimate. Shikimate + NAD+ <=> 3-Dehydroshikimate + NADH + H+ (R06847, EC 1.1.1.282). Catalysed by quinate/shikimate dehydrogenase: EKO11_2083.
  Pyridoxal phosphate <=> Pyridoxamine phosphate. Pyridoxamine phosphate + H2O + Oxygen <=> Pyridoxal phosphate + Ammonia + Hydrogen peroxide (R00277, EC 1.4.3.5). Catalysed by pyridoxamine 5'-phosphate oxidase: EKO11_2136.
  Pyridoxamine phosphate <=> Pyridoxamine. ATP + Pyridoxamine <=> ADP + Pyridoxamine phosphate (R02493, EC 2.7.1.35). Catalysed by pyridoxine kinase: EKO11_1310, EKO11_2138.
  D-Glucono-1,5-lactone <=> D-Glucose. D-Glucose + Ubiquinone <=> D-Glucono-1,5-lactone + Ubiquinol (R06620, EC 1.1.5.2). Catalysed by quinoprotein glucose dehydrogenase: EKO11_3792.
  D-Gluconic acid <=> 6-Phospho-D-gluconate. ATP + D-Gluconic acid <=> ADP + 6-Phospho-D-gluconate (R01737, EC 2.7.1.12). Catalysed by gluconokinase: EKO11_0305, EKO11_4045.
  2-Dehydro-3-deoxy-D-gluconate <=> (4S)-4,6-Dihydroxy-2,5-dioxohexanoate. 2-Dehydro-3-deoxy-D-gluconate + NAD+ <=> (4S)-4,6-Dihydroxy-2,5-dioxohexanoate + NADH + H+ (R01542, EC 1.1.1.127). Catalysed by 2-dehydro-3-deoxy-D-gluconate 5-dehydrogenase: EKO11_0898.
  O-Phospho-L-serine <=> L-Cysteine. O-Phospho-L-serine + Hydrogen sulfide <=> L-Cysteine + Orthophosphate (R07274, EC 2.5.1.47). Catalysed by cysteine synthase: EKO11_1314.
  Thiamine <=> Thiamin monophosphate. ATP + Thiamine <=> ADP + Thiamin monophosphate (R02134, EC 2.7.1.89). Catalysed by thiamine kinase: EKO11_2728.
  Thymine <=> Thymidine. Thymidine + Orthophosphate <=> Thymine + 2-Deoxy-D-ribose 1-phosphate (R01570, EC 2.4.2.2, 2.4.2.4). Catalysed by thymidine phosphorylase: EKO11_3932; purine/pyrimidine-nucleoside phosphorylase: EKO11_3457.
  Thymidine <=> dTMP. ATP + Thymidine <=> ADP + dTMP (R01567, EC 2.7.1.21). Catalysed by thymidine kinase: EKO11_2614.
  dTTP <=> dTMP. dTTP + H2O <=> dTMP + Diphosphate (R11323, EC 3.6.1.9, 3.6.1.-). Catalysed by nucleoside triphosphate diphosphatase: EKO11_0987; nucleoside triphosphate pyrophosphatase: EKO11_0477.
  dTMP <=> Thymine. dTMP + H2O <=> Thymine + 2-Deoxy-D-ribose 1-phosphate (R12956, EC 3.2.2.10). Catalysed by pyrimidine/purine-5'-nucleotide nucleosidase: EKO11_0973.
  Thymidine <=> dTMP. dTMP + H2O <=> Thymidine + Orthophosphate (R01569, EC 3.1.3.5, 3.1.3.89, 3.1.3.-). Catalysed by 5'-nucleotidase: EKO11_4041; 5'-nucleotidase: EKO11_3202; 5'/3'-nucleotidase: EKO11_1025; 5'-deoxynucleotidase: EKO11_1474; pyrimidine 5'-nucleotidase: EKO11_3941; 5'-nucleotidase / UDP-sugar diphosphatase: EKO11_3367.
  7,8-Diaminononanoate <=> 8-Amino-7-(carboxyamino)nonanoate. 7,8-Diaminononanoate + CO2 <=> 8-Amino-7-(carboxyamino)nonanoate (R12933, EC 6.3.3.3). Catalysed by dethiobiotin synthetase: EKO11_2185, EKO11_3108.
  3-Hydroxypimeloyl-CoA <=> 3-Oxopimeloyl-CoA. 3-Hydroxypimeloyl-CoA + NAD+ <=> 3-Oxopimeloyl-CoA + NADH + H+ (R05305, EC 1.1.1.35). Catalysed by 3-hydroxyacyl-CoA dehydrogenase / enoyl-CoA hydratase / 3-hydroxybutyryl-CoA epimerase: EKO11_1425; 3-hydroxyacyl-CoA dehydrogenase / enoyl-CoA hydratase / 3-hydroxybutyryl-CoA epimerase / enoyl-CoA isomerase: EKO11_4513.
  3-Oxopimeloyl-CoA <=> Glutaryl-CoA. 3-Oxopimeloyl-CoA + CoA <=> Glutaryl-CoA + Acetyl-CoA (R05586, EC 2.3.1.16). Catalysed by acetyl-CoA acyltransferase: EKO11_1424, EKO11_4514.
  Biotin <=> Biotinyl-5'-AMP. ATP + Biotin <=> Diphosphate + Biotinyl-5'-AMP (R01074, EC 6.3.4.15). Catalysed by BirA family transcriptional regulator, biotin operon repressor / biotin---[acetyl-CoA-carboxylase] ligase: EKO11_4343.
  Biotinyl-5'-AMP <=> Holo-[carboxylase]. Biotinyl-5'-AMP + Apo-[carboxylase] <=> AMP + Holo-[carboxylase] (R05145, EC 6.3.4.15). Catalysed by BirA family transcriptional regulator, biotin operon repressor / biotin---[acetyl-CoA-carboxylase] ligase: EKO11_4343.
  Allantoate <=> (S)-Ureidoglycine. Allantoate + H2O <=> (S)-Ureidoglycine + Ammonia + CO2 (R02423, EC 3.5.3.9). Catalysed by allantoate deiminase: EKO11_3331.
  (S)-Ureidoglycine <=> (S)-Ureidoglycolate. (S)-Ureidoglycine + H2O <=> (S)-Ureidoglycolate + Ammonia (R05554, EC 3.5.3.26). Catalysed by (S)-ureidoglycine aminohydrolase: EKO11_3332.
  (S)-Ureidoglycolate <=> Urea. (S)-Ureidoglycolate <=> Glyoxylate + Urea (R00776, EC 4.3.2.3). Catalysed by ureidoglycolate lyase: EKO11_3341.
  HCO3- <=> CO2. HCO3- + H+ <=> CO2 + H2O (R10092, EC 4.2.1.1). Catalysed by carbonic anhydrase: EKO11_3503, EKO11_3790.
  (S)-Ureidoglycolate <=> Oxalureate. (S)-Ureidoglycolate + NAD+ <=> Oxalureate + NADH + H+ (R02935, EC 1.1.1.350). Catalysed by ureidoglycolate dehydrogenase (NAD+): EKO11_3330.
  (S)-Ureidoglycolate <=> Oxalureate. (S)-Ureidoglycolate + NADP+ <=> Oxalureate + NADPH + H+ (R02936, EC 1.1.1.154). Catalysed by ureidoglycolate dehydrogenase (NAD+): EKO11_3330.
  Starch <=> Dextrin. Starch <=> Dextrin + Maltose (R02112, EC 3.2.1.1). Catalysed by alpha-amylase: EKO11_0155, EKO11_1847.
  Maltodextrin <=> Maltose. Maltodextrin + H2O <=> Maltose (R11262, EC 3.2.1.1). Catalysed by alpha-amylase: EKO11_0155, EKO11_1847.
  Maltose <=> D-Glucose. Maltose + H2O <=> 2 D-Glucose (R00028, EC 3.2.1.20). Catalysed by alpha-glucosidase: EKO11_3446.
  Maltose <=> D-Glucose. Amylose + n D-Glucose <=> n Maltose (R05196, EC 2.4.1.25). Catalysed by 4-alpha-glucanotransferase: EKO11_0327.
  Tetrahydrobiopterin <=> 7,8-Dihydrobiopterin. Tetrahydrobiopterin + NADP+ <=> 7,8-Dihydrobiopterin + NADPH + H+ (R11765, EC 1.5.1.3). Catalysed by dihydrofolate reductase: EKO11_3864.
  O-Acetyl-L-serine <=> S-Sulfo-L-cysteine. O-Acetyl-L-serine + Thiosulfate <=> S-Sulfo-L-cysteine + Acetate (R03132, EC 2.5.1.144). Catalysed by S-sulfo-L-cysteine synthase (O-acetyl-L-serine-dependent): EKO11_1308.
  Naringenin <=> Naringenin 7-O-beta-D-glucoside. Naringenin 7-O-beta-D-glucoside + H2O <=> Naringenin + beta-D-Glucose (R13081, EC 3.2.1.21). Catalysed by beta-glucosidase: EKO11_1622.
  N-Acetylneuraminate <=> N-Acetyl-D-mannosamine. N-Acetylneuraminate <=> N-Acetyl-D-mannosamine + Pyruvate (R01811, EC 4.1.3.3). Catalysed by N-acetylneuraminate lyase: EKO11_0499.
  Tyramine <=> 4-Hydroxyphenylacetaldehyde. Tyramine + H2O + Oxygen <=> 4-Hydroxyphenylacetaldehyde + Ammonia + Hydrogen peroxide (R02382, EC 1.4.3.21). Catalysed by primary-amine oxidase: EKO11_2427.
  1,3-Diaminopropane <=> 3-Aminopropanal. 1,3-Diaminopropane + Oxygen + H2O <=> 3-Aminopropanal + Ammonia + Hydrogen peroxide (R03139, EC 1.4.3.21). Catalysed by primary-amine oxidase: EKO11_2427.
  (S)-4-Hydroxymandelonitrile <=> Dhurrin. Dhurrin + H2O <=> (S)-4-Hydroxymandelonitrile + beta-D-Glucose (R10035, EC 3.2.1.21). Catalysed by beta-glucosidase: EKO11_1622.
